PHAs Metabolism in an organism or community that the file does not name
Subsystem of SRR9206030.asm1 (Gibbons-Lab/2021_microbiome_course_data), a genome-scale metabolic model of an organism or community that the file does not name. It holds 95 reactions and 3 genes.
The model file names no subsystems; reactions are grouped by the subsystem or pathway that their identifiers have in BiGG, VMH, KEGG or MetaCyc, so a group may be only a fragment of its pathway.

1. 3 Hydroxyacyl ACPCoA Transacylase (3HAACOAT80)
   (R)-3-Hydroxyoctanoyl-[acyl-carrier protein] + Coenzyme A ⇌ Acyl carrier protein + (R)-Hydroxyoctanoyl-CoA  (cytosol)
   MetaNetX MNXR94875

2. 3 hydroxyacyl Coa dehydratase   3R  3 hydroxyoctanoyl CoA (RECOAH3)
   (R)-Hydroxyoctanoyl-CoA ⇌ H2O + Trans-Oct-2-enoyl-CoA  (cytosol)
   Genes: k141_87_114

3. R hydroxy acyl CoA thioesterase  C80 (RHACOAE80)
   (R)-Hydroxyoctanoyl-CoA + H2O → 3 hydroxyoctanoic acid + Coenzyme A + H+  (cytosol)

4. R 3 Hydroxyacid Acyl CoA Synthetase  C80 (ACSPHAC80)
   3 hydroxyoctanoic acid + ATP + Coenzyme A → (R)-Hydroxyoctanoyl-CoA + AMP + Diphosphate  (cytosol)
   Genes: k141_14_41

5. 3R  3 Hydroxyacyl CoANADP oxidoreductase (RHACOAR80), EC 1.1.1.36
   3-Oxooctanoyl-CoA + H+ + Nicotinamide adenine dinucleotide phosphate - reduced ⇌ (R)-Hydroxyoctanoyl-CoA + Nicotinamide adenine dinucleotide phosphate  (cytosol)
   Genes: k141_31_87
   MetaNetX MNXR104024

6. R 3 Hydroxyacid Acyl CoA Synthetase  C40 (ACSPHAC40)
   ATP + (R)-3-Hydroxybutanoate + Coenzyme A → (R)-3-Hydroxybutyryl-CoA + AMP + Diphosphate  (cytosol)
   Genes: k141_14_41

7. 3R  3 Hydroxyacyl CoANADP oxidoreductase (RHACOAR100), EC 1.1.1.36
   3-Oxodecanoyl-CoA + H+ + Nicotinamide adenine dinucleotide phosphate - reduced ⇌ (R)-Hydroxydecanoyl-CoA + Nicotinamide adenine dinucleotide phosphate  (cytosol)
   Genes: k141_31_87
   MetaNetX MNXR104020

8. 3 hydroxyacyl Coa dehydratase   3R  3 hydroxydecanoyl CoA (RECOAH4)
   (R)-Hydroxydecanoyl-CoA ⇌ Trans-Dec-2-enoyl-CoA + H2O  (cytosol)
   Genes: k141_87_114

9. R hydroxy acyl CoA thioesterase  C100 (RHACOAE100)
   (R)-Hydroxydecanoyl-CoA + H2O → 3 hydroxydecanoic acid + Coenzyme A + H+  (cytosol)

10. R 3 Hydroxyacid Acyl CoA Synthetase  C100 (ACSPHAC100)
   3 hydroxydecanoic acid + ATP + Coenzyme A → (R)-Hydroxydecanoyl-CoA + AMP + Diphosphate  (cytosol)
   Genes: k141_14_41

11. 3R  3 Hydroxyacyl CoANADP oxidoreductase (RHACOAR101)
   3 oxo 4Z decenoyl CoA + H+ + Nicotinamide adenine dinucleotide phosphate - reduced ⇌ 3 Hydroxy 4Z decenoyl CoA + Nicotinamide adenine dinucleotide phosphate  (cytosol)
   Genes: k141_31_87

12. 3 hydroxyacyl Coa dehydratase   R  3 hydroxy  4Z  decenyl CoA (RECOAH26)
   3 Hydroxy 4Z decenoyl CoA ⇌ 2 trans 4 cis decadienoyl CoA + H2O  (cytosol)
   Genes: k141_87_114

13. R hydroxy phenyl acyl CoA thioesterase  C101 (RHACOAEP101)
   3 Hydroxy 4Z decenoyl CoA + H2O → 3 Hydroxy 4Z decenic acid + Coenzyme A + H+  (cytosol)

14. R 3 Hydroxyacid Acyl CoA Synthetase  C101 (ACSPHAC101)
   3 Hydroxy 4Z decenic acid + ATP + Coenzyme A → 3 Hydroxy 4Z decenoyl CoA + AMP + Diphosphate  (cytosol)
   Genes: k141_14_41

15. R  Hydroxyacyl CoANADP oxidoreductase (RHACOAR120)
   3-Oxododecanoyl-CoA + H+ + Nicotinamide adenine dinucleotide phosphate - reduced ⇌ (R)-3-Hydroxydodecanoyl-CoA + Nicotinamide adenine dinucleotide phosphate  (cytosol)
   Genes: k141_31_87
   Rhea 45848, 45849; MetaNetX MNXR104021

16. 3 hydroxyacyl Coa dehydratase   3R  3 hydroxydodecanoyl CoA (RECOAH5)
   (R)-3-Hydroxydodecanoyl-CoA ⇌ Trans-Dodec-2-enoyl-CoA + H2O  (cytosol)
   Genes: k141_87_114

17. R hydroxy acyl CoA thioesterase  C120 (RHACOAE120)
   (R)-3-Hydroxydodecanoyl-CoA + H2O → 3 Hydroxydodecanoic acid + Coenzyme A + H+  (cytosol)

18. R 3 Hydroxyacid Acyl CoA Synthetase  C120 (ACSPHAC120)
   3 Hydroxydodecanoic acid + ATP + Coenzyme A → (R)-3-Hydroxydodecanoyl-CoA + AMP + Diphosphate  (cytosol)
   Genes: k141_14_41

19. R  Hydroxyacyl CoANADP oxidoreductase (RHACOAR121d5)
   3 oxo 5Z dodedecenyl CoA + H+ + Nicotinamide adenine dinucleotide phosphate - reduced ⇌ (R)-Hydroxydodecanoyl-5-en-CoA + Nicotinamide adenine dinucleotide phosphate  (cytosol)
   Genes: k141_31_87

20. 3 hydroxyacyl Coa dehydratase   3R  3 hydroxy  5Z  dodedecenyl CoA (RECOAH22)
   (R)-Hydroxydodecanoyl-5-en-CoA ⇌ Trans cis dodedeca 2 5 dienoyl CoA + H2O  (cytosol)
   Genes: k141_87_114

21. R hydroxy acyl CoA thioesterase  C121 (RHACOAE121)
   (R)-Hydroxydodecanoyl-5-en-CoA + H2O → 3 Hydroxydodecanoic 5 en acid + Coenzyme A + H+  (cytosol)

22. R 3 Hydroxyacid Acyl CoA Synthetase  C121 (ACSPHAC121)
   3 Hydroxydodecanoic 5 en acid + ATP + Coenzyme A → (R)-Hydroxydodecanoyl-5-en-CoA + AMP + Diphosphate  (cytosol)
   Genes: k141_14_41

23. R  Hydroxyacyl CoANADP oxidoreductase (RHACOAR121d6)
   3 oxo 6Z dodedecenyl CoA + H+ + Nicotinamide adenine dinucleotide phosphate - reduced ⇌ 3 hydroxy 6Z dodedecenyl CoA + Nicotinamide adenine dinucleotide phosphate  (cytosol)
   Genes: k141_31_87

24. 3 hydroxyacyl Coa dehydratase   R  3 hydroxy  6Z  dodedecenyl CoA (RECOAH25)
   3 hydroxy 6Z dodedecenyl CoA ⇌ Trans cis dodedec 2 6 dienoyl CoA + H2O  (cytosol)
   Genes: k141_87_114

25. R hydroxy acyl CoA thioesterase  C121d6 (RHACOAE121d6)
   3 hydroxy 6Z dodedecenyl CoA + H2O → 3 Hydroxydodecanoic 6 en acid + Coenzyme A + H+  (cytosol)

26. R 3 Hydroxyacid Acyl CoA Synthetase  C121d6 (ACSPHAC121d6)
   3 Hydroxydodecanoic 6 en acid + ATP + Coenzyme A → 3 hydroxy 6Z dodedecenyl CoA + AMP + Diphosphate  (cytosol)
   Genes: k141_14_41

27. 3R  3 Hydroxyacyl CoANADP oxidoreductase (RHACOAR140), EC 1.1.1.36
   3-Oxotetradecanoyl-CoA + H+ + Nicotinamide adenine dinucleotide phosphate - reduced ⇌ (R)-3-hydroxytetradecanoyl-coa + Nicotinamide adenine dinucleotide phosphate  (cytosol)
   Genes: k141_31_87
   MetaNetX MNXR104022

28. 3 hydroxyacyl Coa dehydratase   3R  3 hydroxytetradecanoyl CoA (RECOAH6)
   (R)-3-hydroxytetradecanoyl-coa ⇌ H2O + Trans-Tetradec-2-enoyl-CoA  (cytosol)
   Genes: k141_87_114

29. R hydroxy acyl CoA thioesterase  C140 (RHACOAE140)
   (R)-3-hydroxytetradecanoyl-coa + H2O → 3 Hydroxytetradecanoic acid + Coenzyme A + H+  (cytosol)

30. R 3 Hydroxyacid Acyl CoA Synthetase  C140 (ACSPHAC140)
   3 Hydroxytetradecanoic acid + ATP + Coenzyme A → (R)-3-hydroxytetradecanoyl-coa + AMP + Diphosphate  (cytosol)
   Genes: k141_14_41

31. R  Hydroxyacyl CoANADP oxidoreductase (RHACOAR141d5)
   3 oxo 5Z tetradecenyl CoA + H+ + Nicotinamide adenine dinucleotide phosphate - reduced ⇌ 3 hydroxy 5Z tetradecenyl CoA + Nicotinamide adenine dinucleotide phosphate  (cytosol)
   Genes: k141_31_87

32. 3 hydroxyacyl Coa dehydratase   3R  3 hydroxy  5Z  tetradecenyl CoA (RECOAH23)
   3 hydroxy 5Z tetradecenyl CoA ⇌ H2O + Trans cis tetradeca 2 5 dienoyl CoA  (cytosol)
   Genes: k141_87_114

33. R hydroxy acyl CoA thioesterase  C141 (RHACOAE141d5)
   3 hydroxy 5Z tetradecenyl CoA + H2O → 3 hydroxy 5Z tetradecenic acid + Coenzyme A + H+  (cytosol)

34. R 3 Hydroxyacid Acyl CoA Synthetase  C141 (ACSPHAC141d5)
   3 hydroxy 5Z tetradecenic acid + ATP + Coenzyme A → 3 hydroxy 5Z tetradecenyl CoA + AMP + Diphosphate  (cytosol)
   Genes: k141_14_41

35. R  Hydroxyacyl CoANADP oxidoreductase (RHACOAR141d7)
   3 oxo 7Z tetradecenyl CoA + H+ + Nicotinamide adenine dinucleotide phosphate - reduced ⇌ (R)-3-hydroxy-cis-myristol-7-eoyl-CoA + Nicotinamide adenine dinucleotide phosphate  (cytosol)
   Genes: k141_31_87

36. 3 hydroxyacyl Coa dehydratase   3R  3 hydroxy  7Z  tetradecenyl CoA (RECOAH21)
   (R)-3-hydroxy-cis-myristol-7-eoyl-CoA ⇌ H2O + Trans cis tetradeca 2 7 dienoyl CoA  (cytosol)
   Genes: k141_87_114

37. R hydroxy acyl CoA thioesterase  C141 (RHACOAE141)
   (R)-3-hydroxy-cis-myristol-7-eoyl-CoA + H2O → 3 hydroxy cis myristol 7 en + Coenzyme A + H+  (cytosol)

38. R 3 Hydroxyacid Acyl CoA Synthetase  C141 (ACSPHAC141)
   3 hydroxy cis myristol 7 en + ATP + Coenzyme A → (R)-3-hydroxy-cis-myristol-7-eoyl-CoA + AMP + Diphosphate  (cytosol)
   Genes: k141_14_41

39. R  Hydroxyacyl CoANADP oxidoreductase (RHACOAR142)
   3 oxo 5Z 8Z tetradec dienyl CoA + H+ + Nicotinamide adenine dinucleotide phosphate - reduced ⇌ 3 hydroxy 5Z 8Z tetradecedienyl CoA + Nicotinamide adenine dinucleotide phosphate  (cytosol)
   Genes: k141_31_87

40. 3 hydroxyacyl Coa dehydratase   3R  3 hydroxy 5Z 8Z  tetradecedienyl CoA (RECOAH24)
   3 hydroxy 5Z 8Z tetradecedienyl CoA ⇌ H2O + Trans cis cis tetradec 2 5 8 trienoyl CoA  (cytosol)
   Genes: k141_87_114

41. R hydroxy acyl CoA thioesterase  C142 (RHACOAE142)
   3 hydroxy 5Z 8Z tetradecedienyl CoA + H2O → 3 hydroxy 5Z 8Z tetradecedienic acid + Coenzyme A + H+  (cytosol)

42. R 3 Hydroxyacid Acyl CoA Synthetase  C142 (ACSPHAC142)
   3 hydroxy 5Z 8Z tetradecedienic acid + ATP + Coenzyme A → 3 hydroxy 5Z 8Z tetradecedienyl CoA + AMP + Diphosphate  (cytosol)
   Genes: k141_14_41

43. 3R  3 Hydroxyacyl CoANADP oxidoreductase (RHACOAR60), EC 1.1.1.36
   3-Oxohexanoyl-CoA + H+ + Nicotinamide adenine dinucleotide phosphate - reduced ⇌ (R)-Hydroxyhexanoyl-CoA + Nicotinamide adenine dinucleotide phosphate  (cytosol)
   Genes: k141_31_87
   MetaNetX MNXR104023

44. 3 hydroxyacyl Coa dehydratase   3R  3 hydroxyhexanoyl CoA (RECOAH2)
   (R)-Hydroxyhexanoyl-CoA ⇌ H2O + Trans-Hex-2-enoyl-CoA  (cytosol)
   Genes: k141_87_114

45. R hydroxy acyl CoA thioesterase  C60 (RHACOAE60)
   (R)-Hydroxyhexanoyl-CoA + H2O → 3 hydroxyhexanoic acid + Coenzyme A + H+  (cytosol)

46. R 3 Hydroxyacid Acyl CoA Synthetase  C60 (ACSPHAC60)
   3 hydroxyhexanoic acid + ATP + Coenzyme A → (R)-Hydroxyhexanoyl-CoA + AMP + Diphosphate  (cytosol)
   Genes: k141_14_41

47. 3R  3 Hydroxyacyl CoANADP oxidoreductase (RHACOAR70)
   3 oxoheptanoyl CoA + H+ + Nicotinamide adenine dinucleotide phosphate - reduced ⇌ 3 Hydroxyheptanoyl CoA + Nicotinamide adenine dinucleotide phosphate  (cytosol)
   Genes: k141_31_87

48. 3 hydroxyacyl Coa dehydratase   3R  3 hydroxyheptanoyl CoA (RECOAH9)
   3 Hydroxyheptanoyl CoA ⇌ H2O + Hep 2 enoyl CoA  (cytosol)
   Genes: k141_87_114

49. R hydroxy acyl CoA thioesterase  C70 (RHACOAE70)
   3 Hydroxyheptanoyl CoA + H2O → 3 hydroxyheptanoic acid + Coenzyme A + H+  (cytosol)

50. R 3 Hydroxyacid Acyl CoA Synthetase  C70 (ACSPHAC70)
   3 hydroxyheptanoic acid + ATP + Coenzyme A → 3 Hydroxyheptanoyl CoA + AMP + Diphosphate  (cytosol)
   Genes: k141_14_41

51. 3R  3 Hydroxyacyl CoANADP oxidoreductase (RHACOAR90)
   3 Oxononanoyl CoA + H+ + Nicotinamide adenine dinucleotide phosphate - reduced ⇌ 3 Hydroxynonanoyl CoA + Nicotinamide adenine dinucleotide phosphate  (cytosol)
   Genes: k141_31_87

52. 3 hydroxyacyl Coa dehydratase   3R  3 hydroxynonanoyl CoA (RECOAH10)
   3 Hydroxynonanoyl CoA ⇌ H2O + Nona 2 enoyl CoA  (cytosol)
   Genes: k141_87_114

53. R hydroxy acyl CoA thioesterase  C90 (RHACOAE90)
   3 Hydroxynonanoyl CoA + H2O → 3 hydroxynonanoic acid + Coenzyme A + H+  (cytosol)

54. R 3 Hydroxyacid Acyl CoA Synthetase  C90 (ACSPHAC90)
   3 hydroxynonanoic acid + ATP + Coenzyme A → 3 Hydroxynonanoyl CoA + AMP + Diphosphate  (cytosol)
   Genes: k141_14_41

55. R  Hydroxyacyl CoANADP oxidoreductase (RHACOARP100)
   3 Oxophenyldecanoyl CoA + H+ + Nicotinamide adenine dinucleotide phosphate - reduced ⇌ 3 Hydroxyphenyldecanoyl CoA + Nicotinamide adenine dinucleotide phosphate  (cytosol)
   Genes: k141_31_87

56. 3 hydroxyacyl Coa dehydratase   3R  3 hydroxyphenyldecanoyl CoA (RECOAH11)
   3 Hydroxyphenyldecanoyl CoA ⇌ H2O + Phenyl deca 2 enoyl CoA  (cytosol)
   Genes: k141_87_114

57. R hydroxy phenyl acyl CoA thioesterase  Phenyl C100 (RHACOAEP100)
   3 Hydroxyphenyldecanoyl CoA + H2O → 3 Hydroxy 10 phenyldecanoic acid + Coenzyme A + H+  (cytosol)

58. R 3 Hydroxyacid Acyl CoA Synthetase  Phenyl C100 (ACSPHACP100)
   3 Hydroxy 10 phenyldecanoic acid + ATP + Coenzyme A → 3 Hydroxyphenyldecanoyl CoA + AMP + Diphosphate  (cytosol)
   Genes: k141_14_41

59. R  Hydroxyacyl CoANADP oxidoreductase (RHACOARP40)
   3 Oxophenylbutanoyl CoA + H+ + Nicotinamide adenine dinucleotide phosphate - reduced ⇌ 3 Hydroxyphenylbutanoyl CoA + Nicotinamide adenine dinucleotide phosphate  (cytosol)
   Genes: k141_31_87

60. 3 hydroxyacyl Coa dehydratase   3R  3 hydroxyphenylbutanoyl CoA (RECOAH17)
   3 Hydroxyphenylbutanoyl CoA ⇌ H2O + 4 Phenyl but 2 enoyl CoA  (cytosol)
   Genes: k141_87_114

61. R hydroxy phenyl acyl CoA thioesterase  Phenyl C40 (RHACOAEP40)
   3 Hydroxyphenylbutanoyl CoA + H2O → 3 Hydroxyphenylbutanoic acid + Coenzyme A + H+  (cytosol)

62. R 3 Hydroxyacid Acyl CoA Synthetase  Phenyl C40 (ACSPHACP40)
   3 Hydroxyphenylbutanoic acid + ATP + Coenzyme A → 3 Hydroxyphenylbutanoyl CoA + AMP + Diphosphate  (cytosol)
   Genes: k141_14_41

63. R  Hydroxyacyl CoANADP oxidoreductase (RHACOARP50)
   3 Oxophenylpentanoyl CoA + H+ + Nicotinamide adenine dinucleotide phosphate - reduced ⇌ 3 Hydroxyphenylpentanoyl CoA + Nicotinamide adenine dinucleotide phosphate  (cytosol)
   Genes: k141_31_87

64. 3 hydroxyacyl Coa dehydratase   3R  3 hydroxyphenylpentanoyl CoA (RECOAH16)
   3 Hydroxyphenylpentanoyl CoA ⇌ H2O + Phenyl pent 2 enoyl CoA  (cytosol)
   Genes: k141_87_114

65. R hydroxy phenyl acyl CoA thioesterase  Phenyl C50 (RHACOAEP50)
   3 Hydroxyphenylpentanoyl CoA + H2O → 3 Hydroxy 5 phenylpentanoic acic + Coenzyme A + H+  (cytosol)

66. R 3 Hydroxyacid Acyl CoA Synthetase  Phenyl C50 (ACSPHACP50)
   3 Hydroxy 5 phenylpentanoic acic + ATP + Coenzyme A → 3 Hydroxyphenylpentanoyl CoA + AMP + Diphosphate  (cytosol)
   Genes: k141_14_41

67. R  Hydroxyacyl CoANADP oxidoreductase (RHACOARP60)
   3 Oxophenylhexanoyl CoA + H+ + Nicotinamide adenine dinucleotide phosphate - reduced ⇌ 3 Hydroxyphenylhexanoyl CoA + Nicotinamide adenine dinucleotide phosphate  (cytosol)
   Genes: k141_31_87

68. 3 hydroxyacyl Coa dehydratase   3R  3 hydroxyphenylhexanoyl CoA (RECOAH15)
   3 Hydroxyphenylhexanoyl CoA ⇌ H2O + Phenyl hexa 2 enoyl CoA  (cytosol)
   Genes: k141_87_114

69. R hydroxy phenyl acyl CoA thioesterase  Phenyl C60 (RHACOAEP60)
   3 Hydroxyphenylhexanoyl CoA + H2O → 3 Hydroxy 6 phenylhexanoic acid + Coenzyme A + H+  (cytosol)

70. R 3 Hydroxyacid Acyl CoA Synthetase  Phenyl C60 (ACSPHACP60)
   3 Hydroxy 6 phenylhexanoic acid + ATP + Coenzyme A → 3 Hydroxyphenylhexanoyl CoA + AMP + Diphosphate  (cytosol)
   Genes: k141_14_41

71. R  Hydroxyacyl CoANADP oxidoreductase (RHACOARP70)
   3 Oxophenylheptanoyl CoA + H+ + Nicotinamide adenine dinucleotide phosphate - reduced ⇌ 3 Hydroxyphenylheptanoyl CoA + Nicotinamide adenine dinucleotide phosphate  (cytosol)
   Genes: k141_31_87

72. 3 hydroxyacyl Coa dehydratase   3R  3 hydroxyphenylheptanoyl CoA (RECOAH14)
   3 Hydroxyphenylheptanoyl CoA ⇌ H2O + Phenyl hepta 2 enoyl CoA  (cytosol)
   Genes: k141_87_114

73. R hydroxy phenyl acyl CoA thioesterase  Phenyl C70 (RHACOAEP70)
   3 Hydroxyphenylheptanoyl CoA + H2O → 3 Hydroxy 7 phenylheptanoic acid + Coenzyme A + H+  (cytosol)

74. R 3 Hydroxyacid Acyl CoA Synthetase  Phenyl C70 (ACSPHACP70)
   3 Hydroxy 7 phenylheptanoic acid + ATP + Coenzyme A → 3 Hydroxyphenylheptanoyl CoA + AMP + Diphosphate  (cytosol)
   Genes: k141_14_41

75. R  Hydroxyacyl CoANADP oxidoreductase (RHACOARP80)
   3 Oxophenyloctanoyl CoA + H+ + Nicotinamide adenine dinucleotide phosphate - reduced ⇌ 3 Hydroxyphenyloctanoyl CoA + Nicotinamide adenine dinucleotide phosphate  (cytosol)
   Genes: k141_31_87

76. 3 hydroxyacyl Coa dehydratase   3R  3 hydroxyphenyloctanoyl CoA (RECOAH13)
   3 Hydroxyphenyloctanoyl CoA ⇌ H2O + Phenyl octa 2 enoyl CoA  (cytosol)
   Genes: k141_87_114

77. R hydroxy phenyl acyl CoA thioesterase  Phenyl C80 (RHACOAEP80)
   3 Hydroxyphenyloctanoyl CoA + H2O → 3 Hydroxy 8 phenyloctanoic acid + Coenzyme A + H+  (cytosol)

78. R 3 Hydroxyacid Acyl CoA Synthetase  Phenyl C80 (ACSPHACP80)
   3 Hydroxy 8 phenyloctanoic acid + ATP + Coenzyme A → 3 Hydroxyphenyloctanoyl CoA + AMP + Diphosphate  (cytosol)
   Genes: k141_14_41

79. R  Hydroxyacyl CoANADP oxidoreductase (RHACOARP90)
   3 Oxophenylnonanoyl CoA + H+ + Nicotinamide adenine dinucleotide phosphate - reduced ⇌ 3 Hydroxyphenylnonanoyl CoA + Nicotinamide adenine dinucleotide phosphate  (cytosol)
   Genes: k141_31_87

80. 3 hydroxyacyl Coa dehydratase   3R  3 hydroxyphenylnonanoyl CoA (RECOAH12)
   3 Hydroxyphenylnonanoyl CoA ⇌ H2O + Phenyl nona 2 enoyl CoA  (cytosol)
   Genes: k141_87_114

81. R hydroxy phenyl acyl CoA thioesterase  Phenyl C90 (RHACOAEP90)
   3 Hydroxyphenylnonanoyl CoA + H2O → 3 Hydroxy 9 phenylnonanoic acid + Coenzyme A + H+  (cytosol)

82. R 3 Hydroxyacid Acyl CoA Synthetase  Phenyl C90 (ACSPHACP90)
   3 Hydroxy 9 phenylnonanoic acid + ATP + Coenzyme A → 3 Hydroxyphenylnonanoyl CoA + AMP + Diphosphate  (cytosol)
   Genes: k141_14_41

83. R  Hydroxyacyl CoANADP oxidoreductase (RHACOART60)
   3 Oxo 6 acetylthiohexanoyl CoA + H+ + Nicotinamide adenine dinucleotide phosphate - reduced ⇌ 3 Hydroxy 6 acetylthiohexanoyl CoA + Nicotinamide adenine dinucleotide phosphate  (cytosol)
   Genes: k141_31_87

84. 3 hydroxyacyl Coa dehydratase   3R  3 hydroxy 6 acetylthiohexanoyl CoA (RECOAH19)
   3 Hydroxy 6 acetylthiohexanoyl CoA ⇌ 6 acetylthiohex 2 enoyl CoA + H2O  (cytosol)
   Genes: k141_87_114

85. R hydroxy acetylthio acyl CoA thioesterase  Acetylthio C60 (RHACOAET60)
   3 Hydroxy 6 acetylthiohexanoyl CoA + H2O → 3 Hydroxy 6acetylthiohexanoic acid + Coenzyme A + H+  (cytosol)

86. R 3 Hydroxyacid Acyl CoA Synthetase  Acetylthio C60 (ACSPHACT60)
   3 Hydroxy 6acetylthiohexanoic acid + ATP + Coenzyme A → 3 Hydroxy 6 acetylthiohexanoyl CoA + AMP + Diphosphate  (cytosol)
   Genes: k141_14_41

87. R 3 Hydroxyacid Acyl CoA Synthetase  C160 (ACSPHAC160)
   3 Hydroxyhexadecanoic acid + ATP + Coenzyme A → 3 Hydroxyhexadecanoyl CoA + AMP + Diphosphate  (cytosol)
   Genes: k141_14_41

88. 3 hydroxyacyl Coa dehydratase   3R  3 hydroxyhexadecanoyl CoA (RECOAH7)
   3 Hydroxyhexadecanoyl CoA ⇌ H2O + Trans-Hexadec-2-enoyl-CoA  (cytosol)
   Genes: k141_87_114

89. R hydroxy acyl CoA thioesterase  C160 (RHACOAE160)
   3 Hydroxyhexadecanoyl CoA + H2O → 3 Hydroxyhexadecanoic acid + Coenzyme A + H+  (cytosol)

90. R 3 Hydroxyacid Acyl CoA Synthetase  C50 (ACSPHAC50)
   3 Hydroxypentanoic acid + ATP + Coenzyme A → 3 Hydroxpypentoyl CoA + AMP + Diphosphate  (cytosol)
   Genes: k141_14_41

91. 3 hydroxyacyl Coa dehydratase   3R  3 hydroxypentanoyl CoA (RECOAH8)
   3 Hydroxpypentoyl CoA ⇌ H2O + Pent-2-enoyl-CoA  (cytosol)
   Genes: k141_87_114

92. R hydroxy acyl CoA thioesterase  C50 (RHACOAE50)
   3 Hydroxpypentoyl CoA + H2O → 3 Hydroxypentanoic acid + Coenzyme A + H+  (cytosol)

93. R 3 Hydroxyacid Acyl CoA Synthetase  Acetylthio C40 (ACSPHACT40)
   3 Hydroxy 4 acetylthiobutanoic acid + ATP + Coenzyme A → 3 Hydroxy 4 acetylthiobutanyl CoA + AMP + Diphosphate  (cytosol)
   Genes: k141_14_41

94. 3 hydroxyacyl Coa dehydratase   3R  3 hydroxy 4 acetylthiobutanoyl CoA (RECOAH20)
   3 Hydroxy 4 acetylthiobutanyl CoA ⇌ 4 acetylthiobut 2 enoyl CoA + H2O  (cytosol)
   Genes: k141_87_114

95. R hydroxy acetylthio acyl CoA thioesterase  Acetylthio C40 (RHACOAET40)
   3 Hydroxy 4 acetylthiobutanyl CoA + H2O → 3 Hydroxy 4 acetylthiobutanoic acid + Coenzyme A + H+  (cytosol)

Genes: k141_14_41, k141_87_114, k141_31_87